794851.3 (emmamglass/PATHGENN): Purine metabolism
Organism: Helicobacter pylori Sat464
54 reactions and 39 genes.
The model file names no subsystems; reactions are grouped by the subsystem or pathway that their identifiers have in BiGG, VMH, KEGG or MetaCyc, so a group may be only a fragment of its pathway.
Gene identifiers with a prefix, such as hpt:HPSAT_05870, appear to be sequence matches in KEGG and can belong to other species.

1. Phosphoribosylglycinamide Synthetase, EC 6.3.4.13
   Glycine + 5-Phosphoribosylamine + ATP → GAR + ADP + Phosphate + H+  (cytosol)
   Genes: hpt:HPSAT_05870

2. 2'-Deoxyguanosine 5'-monophosphate phosphohydrolase, EC 3.1.3.5
   dGMP + H2O → Deoxyguanosine + Phosphate  (cytosol)
   Genes: hsd:SD1D_2073 or hps:HPSH_04900 or tnr:Thena_1171

3. 2'-Deoxyadenosine 5'-monophosphate phosphohydrolase, EC 3.1.3.5
   dAMP + H2O → Deoxyadenosine + Phosphate  (cytosol)
   Genes: hsd:SD1D_2073 or hps:HPSH_04900 or tnr:Thena_1171

4. Deoxyguanosine:orthophosphate ribosyltransferase, EC 2.4.2.1, 2.4.2.4
   Guanine + deoxyribose-1-phosphate → Phosphate + Deoxyguanosine  (cytosol)
   Genes: grl:LPB144_01320 or hhr:HPSH417_05770

5. Deoxyinosine:orthophosphate ribosyltransferase, EC 2.4.2.1, 2.4.2.4
   HYXN + deoxyribose-1-phosphate → Deoxyinosine + Phosphate  (cytosol)
   Genes: grl:LPB144_01320 or hhr:HPSH417_05770

6. Dgmp Phosphotransferase, EC 2.7.4.12, 2.7.4.8
   ATP + H+ + dGMP ⇌ dGDP + ADP  (cytosol)
   Genes: hpa:HPAG1_0324

7. 2'-Deoxyguanosine 5'-diphosphate:oxidized-thioredoxin, EC 1.17.4.1
   GDP + trdrd ⇌ H2O + dGDP + trdox  (cytosol)
   Genes: hps:HPSH_05595 or hpt:HPSAT_03400

8. Dgdp Phosphotransferase, EC 2.7.4.6
   ATP + dGDP ⇌ dGTP + ADP  (cytosol)
   Genes: hpt:HPSAT_00975

9. 2'-Deoxyadenosine 5'-diphosphate:oxidized-thioredoxin, EC 1.17.4.1
   ADP + trdrd ⇌ H2O + dADP + trdox  (cytosol)
   Genes: hps:HPSH_05595 or hpt:HPSAT_03400

10. Atp:Damp Phosphotransferase, EC 2.7.4.11, 2.7.4.3
   ATP + H+ + dAMP ⇌ dADP + ADP  (cytosol)
   Genes: hpt:HPSAT_03710

11. Dadp Phosphotransferase, EC 2.7.4.6
   ATP + dADP ⇌ dATP + ADP  (cytosol)
   Genes: hpt:HPSAT_00975

12. Sulfate Adenylyltransferase, EC 2.7.7.4
   PPi + APS → Sulfate + ATP  (cytosol)
   Genes: bra:BRADO1063 or brk:CWS35_01960 or ahu:A6A40_03165 or mets:DK389_15160 or ccoi:YSU_00810 or pmob:HG718_01310

13. Adenylylsulfate Kinase, EC 2.7.1.25
   ATP + APS ⇌ ADP + 3-phosphoadenylylsulfate + H+  (cytosol)
   Genes: bra:BRADO1063 or brk:CWS35_01960 or ahu:A6A40_03165 or pmob:HG718_01310

14. Adp-Ribose Pyrophosphatase, EC 3.6.1.-, 3.6.1.13, 3.6.1.21
   ADPribose + H2O → ribose-5-phosphate + AMP + 2 H+  (cytosol)
   Genes: ndo:DDD_3093

15. 3.6.4.9-RXN, EC 3.6.1.15, 3.6.1.3, 3.6.1.5
   H2O + ATP → ADP + Phosphate + H+  (cytosol)
   Genes: mmet:MCMEM_1767 or abt:ABED_0456 or hpt:HPSAT_01885 or hpt:HPSAT_07250

16. APS:ATP adenylyltransferase, EC 2.7.7.53
   ATP + APS → AppppA + Sulfate + H+  (cytosol)
   Genes: hpt:HPSAT_03090 or trl:A3L10_05800

17. ADP:ATP adenylyltransferase, EC 2.7.7.53
   ATP + ADP → Phosphate + H+ + AppppA  (cytosol)
   Genes: hpt:HPSAT_03090 or trl:A3L10_05800

18. 6-N-(1,2-Dicarboxyethyl)Amp Amp-Lyase, EC 4.3.2.2
   SAICAR ⇌ AICAR + Fumarate  (cytosol)
   Genes: hpt:HPSAT_05325

19. 6-N-(1,2-dicarboxyethyl)AMP AMP-lyase, EC 4.3.2.2
   Adenylosuccinate ⇌ AMP + Fumarate  (cytosol)
   Genes: hpt:HPSAT_05325

20. Adenylokinase, EC 2.7.4.3
   ATP + AMP + H+ ⇌ 2 ADP  (cytosol)
   Genes: hpt:HPSAT_03710

21. 5'-Nucleotidase, EC 3.1.3.5
   H2O + AMP → Phosphate + Adenosine  (cytosol)
   Genes: hps:HPSH_04900 or tnr:Thena_1171

22. Purine Nucleoside Phosphorylase, EC 2.4.2.1
   Adenosine + Phosphate ⇌ Adenine + Ribose 1-phosphate  (cytosol)
   Genes: grl:LPB144_01320 or hhr:HPSH417_05770

23. Deoxyadenosine:orthophosphate ribosyltransferase, EC 2.4.2.1
   Adenine + deoxyribose-1-phosphate → Phosphate + Deoxyadenosine  (cytosol)
   Genes: grl:LPB144_01320 or hhr:HPSH417_05770

24. ADENPRIBOSYLTRAN-RXN, EC 2.4.2.7, 2.4.2.8
   PRPP + Adenine → PPi + AMP + H+  (cytosol)
   Genes: syf:Synpcc7942_2454 or hpa:HPAG1_0551

25. Inosine:Phosphate Alpha-D-Ribosyltransferase, EC 2.4.2.1, 2.4.2.15
   HYXN + Ribose 1-phosphate → Inosine + Phosphate  (cytosol)
   Genes: grl:LPB144_01320 or hhr:HPSH417_05770

26. 5'-AMP nucleotidase, EC 3.1.3.5, 3.1.3.99
   H2O + IMP ⇌ Phosphate + Inosine  (cytosol)
   Genes: hps:HPSH_04900 or tnr:Thena_1171

27. Xanthosine:Orthophosphate Ribosyltransferase, EC 2.4.2.-, 2.4.2.1
   XAN + Ribose 1-phosphate → Xanthosine + Phosphate  (cytosol)
   Genes: grl:LPB144_01320 or hhr:HPSH417_05770

28. Purine Nucleoside Phosphorylase, EC 2.4.2.1, 2.4.2.15
   Guanine + Ribose 1-phosphate → Guanosine + Phosphate  (cytosol)
   Genes: grl:LPB144_01320 or hhr:HPSH417_05770

29. 5'-AMP nucleotidase, EC 3.1.3.5
   H2O + GMP ⇌ Phosphate + Guanosine  (cytosol)
   Genes: hps:HPSH_04900 or tnr:Thena_1171

30. Diphosphate 5-Phospho-Alpha-D-Ribosyltransferase, EC 2.4.2.22, 2.4.2.7, 2.4.2.8
   PRPP + Guanine → PPi + H+ + GMP  (cytosol)
   Genes: syf:Synpcc7942_2454 or hpt:HPSAT_03120 or hpa:HPAG1_0551

31. Guanylate Kinase, EC 2.7.4.8
   GMP + ATP + H+ ⇌ ADP + GDP  (cytosol)
   Genes: hpa:HPAG1_0324

32. Inosine-5'-Phosphate:Nadp+ Oxidoreductase (Aminating), EC 1.6.6.8, 1.7.1.7
   NADPH + 2 H+ + GMP → NADP + NH3 + IMP  (cytosol)
   Genes: hpt:HPSAT_02450

33. ADENYLOSUCCINATE-SYNTHASE-RXN, EC 6.3.4.4
   IMP + GTP + L-Aspartate → GDP + Adenylosuccinate + Phosphate + 2 H+  (cytosol)
   Genes: hpt:HPSAT_01275

34. IMP dehydrogenase, EC 1.1.1.205
   H2O + NAD + IMP ⇌ NADH + H+ + XMP  (cytosol)
   Genes: hps:HPSH_02655

35. Xanthosine 5'-Phosphate Phosphohydrolase, EC 3.1.3.5
   XMP + H2O → Phosphate + Xanthosine  (cytosol)
   Genes: hps:HPSH_04900 or tnr:Thena_1171

36. Gmp Synthetase, EC 6.3.4.1, 6.3.5.2
   ATP + NH3 + XMP → PPi + AMP + 3 H+ + GMP  (cytosol)
   Genes: hpt:HPSAT_04970

37. GMP synthase, EC 6.3.5.2
   H2O + ATP + L-Glutamine + XMP → PPi + AMP + L-Glutamate + 3 H+ + GMP  (cytosol)
   Genes: hpt:HPSAT_04970

38. 1-(5'-Phosphoribosyl)-5-Amino-4-Imidazolecarboxamide:Pyrophosphate Phosphoribosyltransferase, EC 2.4.2.7
   5-Amino-4-imidazolecarboxyamide + PRPP → AICAR + PPi + H+  (cytosol)
   Genes: syf:Synpcc7942_2454 or hpa:HPAG1_0551

39. Xmp:Pyrophosphate Phosphoribosyltransferase, EC 2.4.2.22, 2.4.2.8
   PRPP + XAN → PPi + H+ + XMP  (cytosol)
   Genes: hpt:HPSAT_03120

40. 2',3'-Cyclic GMP 3'-nucleotidohydrolase, EC 3.1.4.16
   2',3'-Cyclic GMP + H2O ⇌ Gp + H+  (cytosol)
   Genes: hpt:HPSAT_00490

41. 3'-nucleotidase (GMP), EC 3.1.3.6
   H2O + Gp → Phosphate + Guanosine  (cytosol)
   Genes: hpt:HPSAT_00490

42. 2',3'-Cyclic AMP 3'-nucleotidohydrolase, EC 3.1.4.16
   2',3'-Cyclic AMP + H2O ⇌ 3'-AMP + H+  (cytosol)
   Genes: hpt:HPSAT_00490

43. 3'-Adenosine monophosphate phosphohydrolase, EC 3.1.3.6
   H2O + 3'-AMP → Phosphate + Adenosine  (cytosol)
   Genes: hpt:HPSAT_00490

44. Allantoinase, EC 3.5.2.5
   (S)-(+)-allantoin + H2O → Allantoate + H+  (cytosol)
   Genes: llo:LLO_1318

45. ATP:IDP phosphotransferase, EC 2.7.4.6
   IDP + ATP ⇌ ITP + ADP  (cytosol)
   Genes: hpt:HPSAT_00975

46. ATP:ADP phosphatransferase
   →
   Genes: hpt:HPSAT_00975 Closed in the default model.

47. Gdp Phosphotransferase, EC 2.7.4.6
   ATP + GDP ⇌ ADP + GTP  (cytosol)
   Genes: hpt:HPSAT_00975

48. Atp:Didp Phosphotransferase, EC 2.7.4.6
   dIDP + ATP ⇌ dITP + ADP  (cytosol)
   Genes: hpt:HPSAT_00975

49. Adenylate Cyclase, Nucleus, EC 4.6.1.1
   ATP → PPi + H+ + cAMP  (cytosol)
   Genes: mic:Mic7113_4163 or lep:Lepto7376_4199

50. Adenosine 3',5'-Phosphate 5'-Nucleotidohydrolase, Nucleus, EC 3.1.4.17, 3.1.4.53
   cAMP + H2O → AMP + H+  (cytosol)
   Genes: nga:Ngar_c25140

51. Guanylate Cyclase, Nucleus, EC 4.6.1.1, 4.6.1.2
   GTP → cGMP + PPi + H+  (cytosol)
   Genes: mic:Mic7113_4163 or lep:Lepto7376_4199

52. Gtp Diphosphokinase, EC 2.7.6.5
   ATP + GTP ⇌ AMP + 2 H+ + Guanosine 5'-triphosphate,3'-diphosphate  (cytosol)
   Genes: hpt:HPSAT_02905

53. Guanosine-5'-Triphosphate,3'-Diphosphate Pyrophosphatase, EC 3.6.1.11, 3.6.1.40
   Guanosine 5'-triphosphate,3'-diphosphate + H2O → Guanosine 3',5'-bis(diphosphate) + Phosphate + H+  (cytosol)
   Genes: hhp:HPSH112_01690

54. Guanosine-3',5'-bis(diphosphate) 3'-pyrophosphohydrolase, EC 3.1.7.2
   H2O + Guanosine 3',5'-bis(diphosphate) → PPi + GDP  (cytosol)
   Genes: hpt:HPSAT_02905

Genes: hpt:HPSAT_05870, hsd:SD1D_2073, hps:HPSH_04900, tnr:Thena_1171, grl:LPB144_01320, hhr:HPSH417_05770, hpt:HPSAT_01275, hpa:HPAG1_0324, bra:BRADO1063, brk:CWS35_01960, ahu:A6A40_03165, mets:DK389_15160, ccoi:YSU_00810, pmob:HG718_01310, ndo:DDD_3093, mmet:MCMEM_1767, abt:ABED_0456, hpt:HPSAT_01885, hpt:HPSAT_07250, hpt:HPSAT_03090, trl:A3L10_05800, hpt:HPSAT_05325, hpt:HPSAT_03710, hps:HPSH_05595, hpt:HPSAT_03400, hhp:HPSH112_01690, syf:Synpcc7942_2454, hpa:HPAG1_0551, hpt:HPSAT_03120, hpt:HPSAT_04970, hpt:HPSAT_00490, llo:LLO_1318, hps:HPSH_02655, hpt:HPSAT_02450, nga:Ngar_c25140, hpt:HPSAT_00975, mic:Mic7113_4163, lep:Lepto7376_4199, hpt:HPSAT_02905